Model Exported from COBRA Toolbox (hongzhonglu/yeast_GEM_multi_omics_analysis), a genome-scale metabolic model of Saccharomyces cerevisiae S288C: subsystems with one or two reactions

- H+ + L-alanine + pimeloyl-CoA → 8-amino-7-oxononanoate + carbon dioxide + coenzyme A in the cytoplasm. 8-amino-7-oxononanoate synthase, no gene assigned. model.S(601,77) curated (PR #222)
Subsystem: Biotin metabolism

- 2 acetyl-CoA ⇌ acetoacetyl-CoA + coenzyme A in the cytoplasm. acetyl-CoA C-acetyltransferase, encoded by ERG10.
- 2 acetyl-CoA ⇌ acetoacetyl-CoA + coenzyme A in the cytoplasm. acetyl-CoA C-acetyltransferase, encoded by ERG10.
Subsystem: Fatty acid degradation

- FADH2 + fumarate ⇌ FAD + H+ + succinate in the cytoplasm. soluble fumarate reductase, encoded by FRD1. model.S(601,351) curated (PR #222)
- FMNH2 + fumarate ⇌ FMN + H+ + succinate in the cytoplasm. fumarate reductase (FMN), encoded by FRD1. MetaNetX ID curated (PR #220) | alternative MetaNetX ID MNXR99636 (PR #220) | model.S(601,767) curated (PR #222)
Subsystem: Cellular response to anaerobic conditions

- 6-O-{2-O-[(2-aminoethyl)phosphoryl]-alpha-D-mannosyl-(1->4)-alpha-D-glucosaminyl}-O-acyl-1-phosphatidyl-1D-myo-inositol + dolichyl D-mannosyl phosphate ⇌ 6-O-{alpha-D-mannosyl-(1->6)-2-O-[(2-aminoethyl)phosphoryl]-alpha-D-mannosyl-(1->4)-alpha-D-glucosaminyl}-O-acyl-1-phosphatidyl-1D-myo-inositol + dolichyl phosphate in the cytoplasm. GPI-anchor assembly, step 7, encoded by GPI18.
Subsystem: Glycosylphosphatidylinositol (gpi)-anchor biosynthesis

- cis-aconitate ⇌ trans-aconitate in the cytoplasm. spontaneous cis-aconitate(3-) to trans-aconitate, no gene assigned.
- cis-aconitate ⇌ trans-aconitate in the cytoplasm. spontaneous cis-aconitate(3-) to trans-aconitate, no gene assigned.
Subsystem: C5-branched dibasic acid metabolism

- dihydroxyacetone phosphate → methylglyoxal + phosphate in the cytoplasm. methylglyoxal synthase, no gene assigned.
Subsystem: Propanoate metabolism

- Zn(2+) (s_4026) ⇌ Zn(2+) (s_4027) in the cytoplasm. Zinc transporter YKE4, encoded by ZRC1 or COT1. added after new annotation (PR #142)
Subsystem: Transport [m, v]

- 2 H+ + 2 superoxide → hydrogen peroxide + oxygen in the cytoplasm. superoxide:superoxide oxidoreductase, encoded by SOD1. added after new annotation (PR #142) | rxnDirection curated (PR #227)
Subsystem: Superoxide metabolism

- H2O + cysteamine S-phosphate → phosphate + cysteamine in the cytoplasm. alkaline phosphatase, no gene assigned.
- oxygen + cysteamine → H+ + hypotaurine in the cytoplasm. Cysteamine:oxygen oxidoreductase, no gene assigned.
Subsystem: Taurine and hypotaurine metabolism